Nucleotides and nucleic acids in an organism or community that the file does not name
Subsystem of SRR9219888.asm1 (Gibbons-Lab/2021_microbiome_course_data), a genome-scale metabolic model of an organism or community that the file does not name. It holds 5 reactions and 5 genes.
The model file names no subsystems; reactions are grouped by the subsystem or pathway that their identifiers have in BiGG, VMH, KEGG or MetaCyc, so a group may be only a fragment of its pathway.

1. 3  nucleotidase  guanosine 3  phosphate (3NUCLE4), EC 3.1.3.6
   Guanosine 3 phosphate + H2O <-> Guanosine + Phosphate  (cytosol)
   Genes: k141_24_17
   Rhea 27862, 27863; KEGG R02148; MetaNetX MNXR94936

2. Deoxycytidine kinase (ADADir), EC 2.7.1.145, 2.7.1.213, 2.7.1.74
   ATP + Deoxycytidine -> ADP + DCMP + H+  (cytosol)
   Genes: k141_218_24
   Rhea 46040, 46041; KEGG R01666; MetaNetX MNXR95433

3. Phosphoribosylformylglycinamidine synthase (PRFGS_1), EC 6.3.5.3
   ATP + N2-Formyl-N1-(5-phospho-D-ribosyl)glycinamide + L-Glutamine + H2O -> ADP + 2-(Formamido)-N1-(5-phospho-D-ribosyl)acetamidine + L-Glutamate + 2 H+ + Phosphate  (cytosol)
   Genes: k141_305_38
   Rhea 17129, 17130; MetaNetX MNXR138721

4. Phosphoribosylaminoimidazole synthetase (PRAIS_1), EC 6.3.3.1
   ATP + 2-(Formamido)-N1-(5-phospho-D-ribosyl)acetamidine -> ADP + 5-amino-1-(5-phospho-D-ribosyl)imidazole + H+ + Phosphate  (cytosol)
   Genes: k141_132_42
   Rhea 23032, 23033; MetaNetX MNXR138720

5. Uricase (URIC), EC 1.7.3.3
   2 H2O + O2 + Urate -> Allantoin + CO2 + Hydrogen peroxide  (cytosol)
   Genes: k141_177_72
   Rhea 30651, 30652; MetaNetX MNXR105159